Teichoic and lipoteichoic acids biosynthesis|Methicillin resistance in Staphylococci|Teichuronic acid biosynthesis in an organism or community that the file does not name
Subsystem of TBepimetabat3475Balanced (celawson87/reverseEcology), a genome-scale metabolic model of an organism or community that the file does not name. It holds 10 reactions and 1 gene.

1. myristoyl-lipoteichoic acid synthesis (n=24), linked, N-acetylglucosamine substituted, EC 2.7.8.-
   Myristoyllipoteichoic acid (n=24), linked, unsubstituted + 24 UDP-N-acetylglucosamine <=> 24 UDP + Myristoyllipoteichoic acid (n=24), linked, N-acetyl-D-glucosamine  (cytoplasm)
   Genes: kb|g.236063.CDS.878

2. anteisoheptadecanoyl-lipoteichoic acid synthesis (n=24), linked, N-acetylglucosamine substituted, EC 2.7.8.-
   24 UDP-N-acetylglucosamine + Anteisoheptadecanoyllipoteichoic acid (n=24), linked, unsubstituted <=> 24 UDP + Anteisoheptadecanoyllipoteichoic acid (n=24), linked, N-acetyl-D-glucosamine  (cytoplasm)
   Genes: kb|g.236063.CDS.878

3. isohexadecanoyl-lipoteichoic acid synthesis (n=24), linked, N-acetylglucosamine substituted, EC 2.7.8.-
   24 UDP-N-acetylglucosamine + Isohexadecanoyllipoteichoic acid (n=24), linked, unsubstituted <=> 24 UDP + Isohexadecanoyllipoteichoic acid (n=24), linked, N-acetyl-D-glucosamine  (cytoplasm)
   Genes: kb|g.236063.CDS.878

4. stearoyl-lipoteichoic acid synthesis (n=24), linked, N-acetylglucosamine substituted, EC 2.7.8.-
   24 UDP-N-acetylglucosamine + Stearoyllipoteichoic acid (n=24), linked, unsubstituted <=> 24 UDP + Stearoyllipoteichoic acid (n=24), linked, N-acetyl-D-glucosamine  (cytoplasm)
   Genes: kb|g.236063.CDS.878

5. palmitoyl-lipoteichoic acid synthesis (n=24), linked, N-acetylglucosamine substituted, EC 2.7.8.-
   24 UDP-N-acetylglucosamine + Palmitoyllipoteichoic acid (n=24), linked, unsubstituted <=> 24 UDP + Palmitoyllipoteichoic acid (n=24), linked, N-acetyl-D-glucosamine  (cytoplasm)
   Genes: kb|g.236063.CDS.878

6. isotetradecanoyl-lipoteichoic acid synthesis (n=24), linked, N-acetylglucosamine substituted, EC 2.7.8.-
   24 UDP-N-acetylglucosamine + Isotetradecanoyllipoteichoic acid (n=24), linked, unsubstituted <=> 24 UDP + Isotetradecanoyllipoteichoic acid (n=24), linked, N-acetyl-D-glucosamine  (cytoplasm)
   Genes: kb|g.236063.CDS.878

7. isoheptadecanoyl-lipoteichoic acid synthesis (n=24), linked, N-acetylglucosamine substituted, EC 2.7.8.-
   24 UDP-N-acetylglucosamine + Isoheptadecanoyllipoteichoic acid (n=24), linked, unsubstituted <=> 24 UDP + Isoheptadecanoyllipoteichoic acid (n=24), linked, N-acetyl-D-glucosamine  (cytoplasm)
   Genes: kb|g.236063.CDS.878

8. anteisopentadecanoyl-lipoteichoic acid synthesis (n=24), linked, N-acetylglucosamine substituted, EC 2.7.8.-
   24 UDP-N-acetylglucosamine + Anteisopentadecanoyllipoteichoic acid (n=24), linked, unsubstituted <=> 24 UDP + Anteisopentadecanoyllipoteichoic acid (n=24), linked, N-acetyl-D-glucosamine  (cytoplasm)
   Genes: kb|g.236063.CDS.878

9. UDP-N-acetylglucosamine:undecaprenylphosphate N-acetylglucosamine -1-phosphate transferase, EC 2.7.8.33
   UDP-N-acetylglucosamine + Undecaprenylphosphate <=> UMP + Undecaprenyl diphospho N-acetyl-glucosamine  (cytoplasm)
   Genes: kb|g.236063.CDS.878

10. isopentadecanoyl-lipoteichoic acid synthesis (n=24), linked, N-acetylglucosamine substituted, EC 2.7.8.-
   24 UDP-N-acetylglucosamine + Isopentadecanoyllipoteichoic acid (n=24), linked, unsubstituted <=> 24 UDP + Isopentadecanoyllipoteichoic acid (n=24), linked, N-acetyl-D-glucosamine  (cytoplasm)
   Genes: kb|g.236063.CDS.878